BiGGr 511145_185: Methionine Metabolism
Organism: Escherichia coli str. K-12 substr. MG1655 (genome 511145.185)
14 reactions and 10 genes.
The model file names no subsystems; reactions are grouped by the subsystem or pathway that their identifiers have in BiGG, VMH, KEGG or MetaCyc, so a group may be only a fragment of its pathway.

reaction | equation | compartment | EC | gene rule | PMID
homoserine O-succinyltransferase | L-homoserine + succinyl-CoA(5-) → coenzyme A(4-) + O-succinyl-L-homoserinate(1-) | cytosol | 2.3.1.46 | HJCJAKPC_03942 | -
L-amino acid N-acyltransferase | acetyl-CoA(4-) + L-methionine ⇌ N-acetyl-L-methionine(1-) + coenzyme A(4-) + hydron | cytosol | - | HJCJAKPC_02092 | -
O-succinylhomoserine lyase (L-cysteine) | L-cysteine zwitterion + O-succinyl-L-homoserinate(1-) → L-cystathionine + hydron + succinate(2-) | cytosol | 2.5.1.48 | HJCJAKPC_04016 | -
cystathionine b-lyase | L-cystathionine + water → L-homocysteine zwitterion + ammonium + pyruvate | cytosol | 4.4.1.8 | HJCJAKPC_00531 or HJCJAKPC_01918 | -
homocysteine S-methyltransferase | (S)-S-adenosyl-L-methionine + L-homocysteine zwitterion → S-adenosyl-L-homocysteine zwitterion + hydron + L-methionine | cytosol | 2.1.1, 2.1.1.10 | HJCJAKPC_03277 | -
S-adenosylhomocysteine nucleosidase | S-adenosyl-L-homocysteine zwitterion + water → adenine + S-(5-deoxy-D-ribos-5-yl)-L-homocysteine | cytosol | 3.2.2.9 | HJCJAKPC_03388 | -
S-ribosylhomocysteine cleavage enzyme | S-(5-deoxy-D-ribos-5-yl)-L-homocysteine → (S)-4,5-dihydroxypentane-2,3-dione + L-homocysteine zwitterion | cytosol | 4.4.1.21 | HJCJAKPC_00851 | -
autoinducer-2 kinase | ATP(4-) + (S)-4,5-dihydroxypentane-2,3-dione → ADP(3-) + (2S)-2-hydroxy-3,4-diketopentyl phosphate(2-) + hydron | cytosol | - | HJCJAKPC_02030 | -
4,5-dihydroxy-2,3-pentanedione cyclization (spontaneous) | (S)-4,5-dihydroxypentane-2,3-dione → (2R,4S)-2-methyl-2,4-dihydroxydihydrofuran-3-one | cytosol | - | none (spontaneous) | -
(2R,4S)-2-methyl-2,3,3,4-tetrahydroxytetrahydrofuran synthesis (spontaneous) | water + (2R,4S)-2-methyl-2,4-dihydroxydihydrofuran-3-one → (2R,4S)-2-methyltetrahydrofuran-2,3,3,4-tetrol | cytosol | - | none (spontaneous) | -
Homocysteine Methyltransferase | L-homocysteine zwitterion + S-methyl-L-methionine → hydron + 2 L-methionine | cytosol | 2.1.1.10 | HJCJAKPC_03277 | -
methionine adenosyltransferase | ATP(4-) + water + L-methionine → (S)-S-adenosyl-L-methionine + hydrogenphosphate + diphosphate(3-) | cytosol | 2.5.1.6 | HJCJAKPC_00596 | -
methionine oxidation (spontaneous) | hydrogen peroxide + L-methionine → water + L-methionine (S)-S-oxide | cytosol | - | none (spontaneous) | -
methionine oxidation 2 (spontaneous) | hydrogen peroxide + L-methionine → water + L-methionine (R)-S-oxide | cytosol | - | none (spontaneous) | -

Genes: HJCJAKPC_03277, HJCJAKPC_03942, HJCJAKPC_00851, HJCJAKPC_00596, HJCJAKPC_03388, HJCJAKPC_00531, HJCJAKPC_01918, HJCJAKPC_04016, HJCJAKPC_02030, HJCJAKPC_02092